Carbon fixation pathways in prokaryotes in Frankia alni (strain ACN14a)
Subsystem of Path2Models BMID000000141887, a genome-scale metabolic model of Frankia alni (strain ACN14a). It holds 33 reactions and 109 genes.
The model assigns no subsystems; reactions are grouped by the KEGG pathway of their KEGG reaction, so a group may be only a fragment of its pathway. Arrows are two-way because the pipeline did not curate directions.

1. Succinate:CoA ligase (ADP-forming), EC 6.2.1.4, 6.2.1.5
   ADP + phosphate + succinyl-CoA(5-) <-> CoA + succinate(2-) + ATP  (intracellular)
   Genes: FRAAL1156 or FRAAL1157

2. Succinate:(acceptor) oxidoreductase, EC 1.3.5.1, 1.3.99.1
   H(+) + succinate(2-) + FAD <-> H(+) + FADH2 + fumarate(2-)  (intracellular)
   Genes: FRAAL1187 or FRAAL1188 or FRAAL1189 or FRAAL1190 or FRAAL5653 or FRAAL5654 or FRAAL5655

3. (S)-malate hydro-lyase (fumarate-forming), EC 4.2.1.2
   H2O + fumarate(2-) <-> (S)-malate  (intracellular)
   Genes: FRAAL6152 or MetaCyc_GJ82_6049_MONOMER

4. (S)-malate:NAD+ oxidoreductase, EC 1.1.1.299, 1.1.1.37, 1.1.1.38
   H(+) + NADH(2-) + oxaloacetate <-> NAD(+) + (S)-malate  (intracellular)
   Genes: FRAAL5612 or MetaCyc_GJ82_5522_MONOMER

5. succinyl-CoA:malate CoA-transferase, EC 2.8.3.-
   succinyl-CoA(5-) + (S)-malate <-> (S)-malyl-CoA + succinate(2-)  (intracellular)
   Genes: FRAAL1156 or FRAAL1157

6. (3S)-3-carboxy-3-hydroxypropanoyl-CoA glyoxylate-lyase (acetyl-CoA-forming), EC 4.1.3.24
   acetyl-CoA(4-) + glyoxylate <-> (S)-malyl-CoA  (intracellular)

7. (S)-3-Hydroxybutanoyl-CoA:NAD+ oxidoreductase, EC 1.1.1.157, 1.1.1.211, 1.1.1.35
   H(+) + NADH(2-) + acetoacetyl-CoA(4-) <-> (S)-3-hydroxybutanoyl-CoA(4-) + NAD(+)  (intracellular)
   Genes: FRAAL2096 or FRAAL1983

8. (S)-3-Hydroxybutanoyl-CoA hydro-lyase, EC 4.2.1.-, 4.2.1.116, 4.2.1.17, 4.2.1.55
   H2O + crotonoyl-CoA(4-) <-> (S)-3-hydroxybutanoyl-CoA(4-)  (intracellular)
   Genes: FRAAL2096 or FRAAL2805 or FRAAL3484 or FRAAL3491 or FRAAL3799 or FRAAL4766 or FRAAL4771 or FRAAL4772 or MetaCyc_GJ82_188_MONOMER or MetaCyc_GJ82_2763_MONOMER or MetaCyc_GJ82_3350_MONOMER or MetaCyc_GJ82_4473_MONOMER or MetaCyc_GJ82_4641_MONOMER or MetaCyc_GJ82_4643_MONOMER or MetaCyc_GJ82_4697_MONOMER or MetaCyc_GJ82_4707_MONOMER or MetaCyc_GJ82_5396_MONOMER

9. 5-methyltetrahydrofolate:NAD+ oxidoreductase, EC 1.5.1.20
   H(+) + NADH(2-) + (6R)-5,10-methylenetetrahydrofolate <-> 5-methyltetrahydrofolate(2-) + NAD(+)  (intracellular)
   Genes: FRAAL2163 or MetaCyc_GJ82_3634_MONOMER or MetaCyc_GJ82_2130_MONOMER

10. isocitrate hydro-lyase (cis-aconitate-forming), EC 4.2.1.3
   H2O + cis-aconitate(3-) <-> isocitrate(3-)  (intracellular)
   Genes: FRAAL2064 or FRAAL3285

11. Isocitrate:NADP+ oxidoreductase (decarboxylating), EC 1.1.1.42
   CO(2) + 2-oxoglutarate + NADPH <-> NADP(+) + isocitrate(3-)  (intracellular)
   Genes: FRAAL3297

12. 3-oxopropanoate:NADP+ oxidoreductase (CoA-malonylating), EC 1.2.1.-, 1.2.1.18, 1.2.1.75
   H(+) + malonyl-CoA(5-) + NADPH <-> CoA + 3-oxopropanoate + NADP(+)  (intracellular)
   Genes: FRAAL1417

13. 5,10-methylenetetrahydrofolate:NADP+ oxidoreductase, EC 1.5.1.5
   (6R)-5,10-methylenetetrahydrofolate + NADP(+) <-> (6R)-5,10-methenyltetrahydrofolate + NADPH  (intracellular)
   Genes: FRAAL2298 or FRAAL4216 or MetaCyc_GJ82_2264_MONOMER

14. 5,10-Methenyltetrahydrofolate 5-hydrolase (decyclizing), EC 3.5.4.9, 6.3.4.3
   H2O + (6R)-5,10-methenyltetrahydrofolate <-> H(+) + 10-formyltetrahydrofolate(2-)  (intracellular)
   Genes: FRAAL2298 or FRAAL4216 or MetaCyc_GJ82_2264_MONOMER or MetaCyc_GJ82_4155_MONOMER

15. Formate:tetrahydrofolate ligase (ADP-forming), EC 3.5.4.9, 6.3.4.3
   ATP + formate + (6S)-5,6,7,8-tetrahydrofolate <-> 10-formyltetrahydrofolate(2-) + ADP + phosphate  (intracellular)
   Genes: FRAAL1161 or FRAAL1162

16. formate:NADP+ oxidoreductase, EC 1.2.1.2, 1.2.1.43
   formate + NADP(+) <-> CO(2) + NADPH  (intracellular)
   Genes: MetaCyc_GJ82_653_MONOMER

17. 2-oxoglutarate:ferredoxin oxidoreductase (decarboxylating), EC 1.2.7.3
   2 H(+) + CO(2) + 2 reduced ferredoxin + succinyl-CoA(5-) <-> CoA + 2 oxidized ferredoxin + 2-oxoglutarate  (intracellular)
   Genes: FRAAL1050 or FRAAL1051 or FRAAL6798 or FRAAL6799 or FRAAL1206 or FRAAL3041 or FRAAL3607 or FRAAL5151 or FRAAL5152 or FRAAL5981

18. pyruvate:ferredoxin 2-oxidoreductase (CoA-acetylating), EC 1.2.7.-, 1.2.7.1
   H(+) + CO(2) + reduced ferredoxin + acetyl-CoA(4-) <-> CoA + oxidized ferredoxin + pyruvate  (intracellular)
   Genes: FRAAL0069 or FRAAL0070 or FRAAL0071 or FRAAL1206 or FRAAL3039 or FRAAL3040 or FRAAL3226 or FRAAL3227 or FRAAL3228 or FRAAL3607 or FRAAL4280 or FRAAL4521 or FRAAL5051 or FRAAL5151 or FRAAL3253 or MetaCyc_GJ82_3423_MONOMER

19. Pyruvate:carbon-dioxide ligase (ADP-forming), EC 6.4.1.1
   pyruvate + ATP + bicarbonate <-> H(+) + oxaloacetate + ADP + phosphate  (intracellular)
   Genes: FRAAL0680 or MetaCyc_GJ82_673_MONOMER

20. phosphate:oxaloacetate carboxy-lyase (adding phosphate;phosphoenolpyruvate-forming), EC 4.1.1.31
   H(+) + oxaloacetate + phosphate <-> CO(2) + H2O + phosphoenolpyruvate  (intracellular)
   Genes: FRAAL0594 or FRAAL6204

21. ATP:pyruvate,water phosphotransferase, EC 2.7.9.2
   H2O + pyruvate + ATP <-> 2 H(+) + AMP + phosphoenolpyruvate + phosphate  (intracellular)
   Genes: FRAAL4537

22. acetyl-CoA:oxaloacetate C-acetyltransferase [(pro-S)-carboxymethyl-forming, ADP-phosphorylating], EC 2.3.3.8, 4.1.3.6
   CoA + citrate + ATP <-> acetyl-CoA(4-) + oxaloacetate + ADP + phosphate  (intracellular)
   Genes: FRAAL0109 or FRAAL0111 or FRAAL2379 or FRAAL2380 or FRAAL3117 or FRAAL3432 or FRAAL5522 or FRAAL6071

23. Acetate:CoA ligase (AMP-forming), EC 6.2.1.1
   diphosphate(3-) + AMP + acetyl-CoA(4-) <-> CoA + acetate + ATP  (intracellular)
   Genes: FRAAL5886 or MetaCyc_GJ82_376_MONOMER or MetaCyc_GJ82_5600_MONOMER or MetaCyc_GJ82_5787_MONOMER

24. ATP:acetate phosphotransferase, EC 2.7.2.1, 2.7.2.15
   acetyl phosphate(2-) + ADP <-> acetate + ATP  (intracellular)
   Genes: FRAAL5741 or MetaCyc_GJ82_5646_MONOMER

25. Acetyl-CoA:acetyl-CoA C-acetyltransferase, EC 2.3.1.16, 2.3.1.9
   CoA + acetoacetyl-CoA(4-) <-> 2 acetyl-CoA(4-)  (intracellular)
   Genes: FRAAL2514 or FRAAL2618 or FRAAL4765 or FRAAL5910 or FRAAL6774

26. Acetyl-CoA:carbon-dioxide ligase (ADP-forming), EC 6.4.1.2
   H(+) + malonyl-CoA(5-) + ADP + phosphate <-> acetyl-CoA(4-) + ATP + bicarbonate  (intracellular)
   Genes: FRAAL1154 or FRAAL3196 or FRAAL3197 or FRAAL3198 or FRAAL6005 or FRAAL1210 or FRAAL3159

27. Propanoyl-CoA:carbon-dioxide ligase (ADP-forming), EC 6.4.1.3
   H(+) + (S)-methylmalonyl-CoA(5-) + ADP + phosphate <-> ATP + bicarbonate + propionyl-CoA(4-)  (intracellular)
   Genes: FRAAL1212 or FRAAL1668

28. (3S)-citryl-CoA oxaloacetate-lyase (acetyl-CoA-forming), EC 4.1.3.34
   acetyl-CoA(4-) + oxaloacetate <-> (3S)-citryl-CoA(6-)  (intracellular)
   Genes: MetaCyc_GJ82_5434_MONOMER

29. acetyl-CoA:phosphate acetyltransferase, EC 2.3.1.8
   CoA + acetyl phosphate(2-) <-> acetyl-CoA(4-) + phosphate  (intracellular)
   Genes: MetaCyc_GJ82_5977_MONOMER

30. citrate hydro-lyase (cis-aconitate-forming), EC 4.2.1.3, 4.2.1.4
   H2O + cis-aconitate(3-) <-> citrate  (intracellular)
   Genes: FRAAL2064 or FRAAL3285 or MetaCyc_GJ82_2028_MONOMER or MetaCyc_GJ82_3240_MONOMER

31. (R)-Methylmalonyl-CoA CoA-carbonylmutase, EC 5.4.99.2
   succinyl-CoA(5-) <-> (R)-methylmalonyl-CoA(5-)  (intracellular)
   Genes: FRAAL4950 or FRAAL4951 or FRAAL5865

32. Methylmalonyl-CoA epimerase, EC 5.1.99.1
   (R)-methylmalonyl-CoA(5-) <-> (S)-methylmalonyl-CoA(5-)  (intracellular)
   Genes: FRAAL4275

33. 3-Hydroxypropionyl-CoA hydro-lyase, EC 4.2.1.116, 4.2.1.17
   H2O + acryloyl-CoA(4-) <-> 3-hydroxypropanoyl-CoA(4-)  (intracellular)
   Genes: FRAAL2096 or FRAAL2805 or FRAAL3484 or FRAAL3491 or FRAAL3799 or FRAAL4766 or FRAAL4771 or FRAAL4772